GCA_900447045.1 (dienerlab/2026_strain_course), a genome-scale metabolic model of an organism or community that the file does not name: subsystems with one or two reactions (part 3 of 3)

phenylmercury acetate degradation
1. Hg:NADP+ oxidoreductase (rxn02021_c0), EC 1.16.1.1
   H+ + NADPH + Hg2+ → NADP + Hg  (cytosol)
   Genes: UAWH01000014_1_933

spermine biosynthesis
1. S-adenosylmethioninamine:spermidine 3-aminopropyltransferase (rxn02061_c0), EC 2.5.1.16
   S-Adenosylmethioninamine + Spermidine ⇌ H+ + 5-Methylthioadenosine + Spermine  (cytosol)
   Genes: UAWH01000016_1_293 or UAWH01000017_1_42

creatinine degradation II
1. Creatinine iminohydrolase (rxn02090_c0), EC 3.5.4.21
   H2O + H+ + Creatinine → NH3 + N-Methylhydantoin  (cytosol)
   Genes: UAWH01000014_1_504

acrylate degradation
1. 3-Hydroxypropionyl-CoA hydro-lyase (rxn02181_c0), EC 4.2.1.116
   3-Hydroxypropanoyl-CoA ⇌ H2O + Acrylyl-CoA  (cytosol)
   Genes: UAWH01000014_1_134

acrylate degradation II
1. 3-Hydroxypropionyl-CoA hydro-lyase (rxn02181_c0), EC 4.2.1.116
   3-Hydroxypropanoyl-CoA ⇌ H2O + Acrylyl-CoA  (cytosol)
   Genes: UAWH01000014_1_134

gallate biosynthesis
1. 3-Dehydroquinate hydro-lyase (rxn02213_c0), EC 4.2.1.10
   5-Dehydroquinate → H2O + 3-Dehydroshikimate  (cytosol)
   Genes: UAWH01000005_1_193

quinate degradation I
1. 3-Dehydroquinate hydro-lyase (rxn02213_c0), EC 4.2.1.10
   5-Dehydroquinate → H2O + 3-Dehydroshikimate  (cytosol)
   Genes: UAWH01000005_1_193

thiamine diphosphate biosynthesis II (Bacillus)
1. 2-methyl-4-amino-5-hydroxymethylpyrimidine-diphosphate:4-methyl-5-(2-phosphoethyl)-thiazole 2-methyl-4-aminopyridine-5-methenyltransferase (rxn02305_c0), EC 2.5.1.3
   4-Methyl-5--2-phosphoethyl-thiazole + 4-Amino-2-methyl-5-diphosphomethylpyrimidine → PPi + Thiamine phosphate  (cytosol)
   Genes: UAWH01000015_1_199
2. thiamine-phosphate diphosphorylase (rxn23042_c0), EC 2.5.1.3
   H+ + 4-Amino-2-methyl-5-diphosphomethylpyrimidine + 2-(2-Carboxy-4-methylthiazol-5-yl)ethyl phosphate → PPi + CO2 + Thiamine phosphate  (cytosol)
   Genes: UAWH01000015_1_199

thiamine diphosphate biosynthesis I (E. coli)
1. 2-methyl-4-amino-5-hydroxymethylpyrimidine-diphosphate:4-methyl-5-(2-phosphoethyl)-thiazole 2-methyl-4-aminopyridine-5-methenyltransferase (rxn02305_c0), EC 2.5.1.3
   4-Methyl-5--2-phosphoethyl-thiazole + 4-Amino-2-methyl-5-diphosphomethylpyrimidine → PPi + Thiamine phosphate  (cytosol)
   Genes: UAWH01000015_1_199
2. thiamine-phosphate diphosphorylase (rxn23042_c0), EC 2.5.1.3
   H+ + 4-Amino-2-methyl-5-diphosphomethylpyrimidine + 2-(2-Carboxy-4-methylthiazol-5-yl)ethyl phosphate → PPi + CO2 + Thiamine phosphate  (cytosol)
   Genes: UAWH01000015_1_199

L-proline degradation I
1. L-glutamate 5-semialdehyde dehydratase (spontaneous) (rxn02374_c0)
   L-Glutamate5-semialdehyde → H2O + H+ + 1-Pyrroline-5-carboxylate  (cytosol)
2. proline oxidase (rxn13741_c0), EC 1.5.1.2
   L-Proline + Ubiquinone-8 → H+ + 1-Pyrroline-5-carboxylate + Ubiquinol-8  (cytosol)
   Genes: UAWH01000019_1_70

ethylene biosynthesis II (microbes)
1. L-glutamate 5-semialdehyde dehydratase (spontaneous) (rxn02374_c0)
   L-Glutamate5-semialdehyde → H2O + H+ + 1-Pyrroline-5-carboxylate  (cytosol)

indolmycin biosynthesis
1. L-glutamate 5-semialdehyde dehydratase (spontaneous) (rxn02374_c0)
   L-Glutamate5-semialdehyde → H2O + H+ + 1-Pyrroline-5-carboxylate  (cytosol)

hydroxymethylpyrimidine salvage
1. ATP:4-amino-5-hydroxymethyl-2-methylpyrimidine 5-phosphotransferase (rxn02484_c0), EC 2.7.1.49
   ATP + Toxopyrimidine → H+ + ADP + 4-Amino-5-phosphomethyl-2-methylpyrimidine  (cytosol)
   Genes: UAWH01000015_1_197
2. ATP:4-amino-2-methyl-5-phosphomethylpyrimidine phosphotransferase (rxn03108_c0), EC 2.7.4.7
   H+ + ATP + 4-Amino-5-phosphomethyl-2-methylpyrimidine ⇌ ADP + 4-Amino-2-methyl-5-diphosphomethylpyrimidine  (cytosol)
   Genes: UAWH01000015_1_197

bile acids 12-O-epimerization
1. 12beta-hydroxysteroid:NADP+ 12-oxidoreductase (rxn02498_c0), EC 1.1.1.238
   NADP + 3alpha,7alpha,12beta-Trihydroxy-5beta-cholanate ⇌ H+ + NADPH + 3alpha,7alpha-Dihydroxy-12-oxo-5beta-cholanate  (cytosol)
   Genes: UAWH01000014_1_908
2. 12beta-hydroxysteroid:NADP+ 12-oxidoreductase (rxn90074_c0), EC 1.1.1.238
   NAD [cytosol] + 3alpha,7alpha,12beta-Trihydroxy-5beta-cholanate [extracellular space] ⇌ H+ [cytosol] + NADH [cytosol] + 3alpha,7alpha-Dihydroxy-12-oxo-5beta-cholanate [extracellular space]
   Genes: UAWH01000014_1_908

chondroitin sulfate degradation I (bacterial)
1. 4-Deoxy-beta-D-gluc-4-enuronosyl-(1,3)-N-acetyl-D-galactosamine-6-sulfate 6-sulfohydrolase (rxn02512_c0), EC 3.1.6.10
   H2O + 4-Deoxy-beta-D-gluc-4-enuronosyl-(1,3)-N-acetyl-D-galactosamine 6-sulfate → H+ + Sulfate + 4-Deoxy-beta-D-gluc-4-enuronosyl-(1,3)-N-acetyl-D-galactosamine  (cytosol)
   Genes: UAWH01000005_1_608 or UAWH01000015_1_337

iso-bile acids biosynthesis I
1. 3alpha-Hydroxy-5beta-cholanate:NAD+ oxidoreductase (rxn02890_c0), EC 1.1.1.52
   NAD + Lithocholate ⇌ H+ + NADH + 3-Oxo-5beta-cholanate  (cytosol)
2. 3alpha-hydroxycholanate dehydrogenase (NAD+) utilizing DCA (rxn45097_c0)
   NAD + Deoxycholate ⇌ H+ + NADH + (5beta,12alpha)-12-hydroxy-3-oxocholan-24-oate  (cytosol)

bile acids 3-O-epimerization
1. 3alpha-Hydroxy-5beta-cholanate:NAD+ oxidoreductase (rxn02890_c0), EC 1.1.1.52
   NAD + Lithocholate ⇌ H+ + NADH + 3-Oxo-5beta-cholanate  (cytosol)
2. 3alpha-hydroxycholanate dehydrogenase (NAD+) utilizing DCA (rxn45097_c0)
   NAD + Deoxycholate ⇌ H+ + NADH + (5beta,12alpha)-12-hydroxy-3-oxocholan-24-oate  (cytosol)

L-arginine degradation II (AST pathway)
1. N2-succinyl-L-ornithine:2-oxoglutarate 5-aminotransferase (rxn02944_c0), EC 2.6.1.81
   2-Oxoglutarate + N2-Succinyl-L-ornithine ⇌ L-Glutamate + N-Succinyl-L-glutamate 5-semialdehyde  (cytosol)
   Genes: UAWH01000014_1_222

S-methyl-5-thio-alpha-D-ribose 1-phosphate degradation I
1. 5-Methylthio-5-deoxy-D-ribose-1-phosphate ketol-isomerase (rxn03057_c0), EC 5.3.1.23
   methylthioribose-1-phosphate ⇌ methylthioribulose-1-phosphate  (cytosol)
   Genes: UAWH01000014_1_1079
2. S-methyl-5-thioribose-1-phosphate isomerase (rxn39251_c0), EC 5.3.1.23
   5-Deoxyribose-1-phosphate ⇌ 5-deoxy-D-ribulose-1-phosphate-c0  (cytosol)
   Genes: UAWH01000014_1_1079

UDP-N,N'-diacetylbacillosamine biosynthesis
1. UDP-2-acetamido-4-amino-2,4,6-trideoxyglucose:2-oxoglutarate aminotransferase (rxn03122_c0), EC 2.6.1.34
   2-Oxoglutarate + UDP-2-acetamido-4-amino-2,4,6-trideoxyglucose ⇌ L-Glutamate + UDP-2-acetamido-4-dehydro-2,6-dideoxyglucose  (cytosol)
   Genes: UAWH01000005_1_121

CMP-diacetamido-8-epilegionaminic acid biosynthesis
1. UDP-2-acetamido-4-amino-2,4,6-trideoxyglucose:2-oxoglutarate aminotransferase (rxn03122_c0), EC 2.6.1.34
   2-Oxoglutarate + UDP-2-acetamido-4-amino-2,4,6-trideoxyglucose ⇌ L-Glutamate + UDP-2-acetamido-4-dehydro-2,6-dideoxyglucose  (cytosol)
   Genes: UAWH01000005_1_121

lactose degradation II
1. 3-Ketolactose galactohydrolase (rxn03273_c0), EC 3.2.1.23
   H2O + 3-Ketolactose → beta-D-Glucose + 3-Keto-beta-D-galactose  (cytosol)
   Genes: UAWH01000005_1_277 or UAWH01000005_1_278 or UAWH01000005_1_342 or UAWH01000005_1_357 or UAWH01000005_1_436 or UAWH01000005_1_587 or UAWH01000005_1_97 or UAWH01000014_1_1016 or UAWH01000014_1_1048 or UAWH01000014_1_1067 or UAWH01000014_1_1170 or UAWH01000014_1_1174 or UAWH01000014_1_139 or UAWH01000014_1_298 or UAWH01000014_1_393 or UAWH01000014_1_496 or UAWH01000014_1_516 or UAWH01000014_1_882 or UAWH01000014_1_965 or UAWH01000015_1_117 or UAWH01000015_1_76 or UAWH01000016_1_253 or UAWH01000017_1_132 or UAWH01000018_1_222

1,2-dichloroethane degradation
1. Chloroacetaldehyde:NAD+ oxidoreductase (rxn03598_c0), EC 1.2.1.3
   H2O + NAD + 2-Chloroethanal ⇌ 2 H+ + NADH + Chloroacetic acid  (cytosol)
   Genes: UAWH01000014_1_374

conversion of succinate to propanoate
1. Methylmalonyl-CoA carboxy-lyase (rxn03674_c0), EC 4.1.1.9
   Methylmalonyl-CoA → CO2 + Propionyl-CoA  (cytosol)
   Genes: UAWH01000016_1_191
2. methylmalonyl-CoA carboxy-lyase (rxn15539_c0), EC 4.1.1.9
   H+ + L-methylmalonyl-CoA → CO2 + Propionyl-CoA  (cytosol)
   Genes: UAWH01000016_1_191

4-aminobenzoate biosynthesis II
1. 4-amino-4-deoxychorismate pyruvate-lyase (rxn03841_c0), EC 4.1.3.38
   ADC → H+ + Pyruvate + ABEE  (cytosol)
   Genes: UAWH01000005_1_601 or UAWH01000005_1_602 or UAWH01000005_1_816

benzoyl-CoA degradation III (anaerobic)
1. rxn03864 (rxn03864_c0), EC 1.1.1.-
   NAD + 2-Hydroxycyclohexane-1-carboxyl-CoA ⇌ H+ + NADH + 2-Oxocyclohexane-1-carbonyl-CoA  (cytosol)
   Genes: UAWH01000014_1_757 or UAWH01000015_1_93 or UAWH01000016_1_192
2. dicarboxylate 3oxoacyl-coa thiolase (c7:0) (rxn03866_c0), EC 2.3.1.-
   CoA + 3-Ketopimelyl-CoA ⇌ Acetyl-CoA + Glutaryl-CoA  (cytosol)
   Genes: UAWH01000005_1_239

benzoyl-CoA degradation II (anaerobic)
1. dicarboxylate 3oxoacyl-coa thiolase (c7:0) (rxn03866_c0), EC 2.3.1.-
   CoA + 3-Ketopimelyl-CoA ⇌ Acetyl-CoA + Glutaryl-CoA  (cytosol)
   Genes: UAWH01000005_1_239

toluene degradation to benzoyl-CoA (anaerobic)
1. Benzylsuccinate fumarate-lyase (rxn03877_c0), EC 4.1.99.11
   Fumarate + Toluol → Benzylsuccinate  (cytosol)
   Genes: UAWH01000014_1_1136

coenzyme M biosynthesis I
1. (R)-2-phospho-3-sulfolactate phosphohydrolase (rxn04036_c0), EC 3.1.3.71
   H2O + (2R)-Phosphosulfolactate → Phosphate + (2R)-3-Sulfolactate  (cytosol)
   Genes: UAWH01000017_1_99

adenosylcobinamideGDP salvage from cobinamide II
1. adenosylcobyric acid:(R)-1-aminopropan-2-yl phosphate ligase (rxn04384_c0), EC 6.3.1.10
   ATP + Adenosylcobyric acid + (R)-1-Aminopropan-2-yl phosphate → Phosphate + H+ + ADP + Adenosyl cobinamide phosphate  (cytosol)
   Genes: UAWH01000005_1_763
2. adenosylcobyric acid:(R)-1-aminopropan-2-ol ligase (ADP-forming) (rxn05054_c0), EC 6.3.1.10
   ATP + Adenosylcobyric acid + 1-Aminopropan-2-ol → Phosphate + H+ + ADP + Adenosyl cobinamide  (cytosol)
   Genes: UAWH01000005_1_763

aminopropanol phosphate biosynthesis I
1. L-threonine-O-3-phosphate carboxy-lyase (rxn04385_c0), EC 4.1.1.81
   H+ + L-Threonine phosphate → CO2 + (R)-1-Aminopropan-2-yl phosphate  (cytosol)
   Genes: UAWH01000005_1_764

candicidin biosynthesis
1. Acetyl-CoA carbon-dioxide ligase (rxn05321_c0), EC 2.1.3.15
   Acetyl-CoA + carboxybiotin → Malonyl-CoA + BIOT  (cytosol)
   Genes: UAWH01000016_1_186 and UAWH01000016_1_187
2. Acetyl-CoA:carbon-dioxide ligase (ADP-forming) (rxn06673_c0), EC 2.1.3.15
   Acetyl-CoA + Carboxybiotin-carboxyl-carrier protein → Malonyl-CoA + Holo-[carboxylase]  (cytosol)
   Genes: UAWH01000016_1_186 and UAWH01000016_1_187

bryostatin biosynthesis
1. Malonyl-CoA:[acyl-carrier-protein] S-malonyltransferase (rxn05465_c0), EC 2.3.1.39
   Malonyl-CoA + ACP → CoA + Malonyl-acyl-carrierprotein-  (cytosol)
   Genes: UAWH01000016_1_192 or UAWH01000016_1_193

pederin biosynthesis
1. Malonyl-CoA:[acyl-carrier-protein] S-malonyltransferase (rxn05465_c0), EC 2.3.1.39
   Malonyl-CoA + ACP → CoA + Malonyl-acyl-carrierprotein-  (cytosol)
   Genes: UAWH01000016_1_192 or UAWH01000016_1_193

PWY-8438
1. Malonyl-CoA:[acyl-carrier-protein] S-malonyltransferase (rxn05465_c0), EC 2.3.1.39
   Malonyl-CoA + ACP → CoA + Malonyl-acyl-carrierprotein-  (cytosol)
   Genes: UAWH01000016_1_192 or UAWH01000016_1_193

mycobactin biosynthesis
1. Malonyl-CoA:[acyl-carrier-protein] S-malonyltransferase (rxn05465_c0), EC 2.3.1.39
   Malonyl-CoA + ACP → CoA + Malonyl-acyl-carrierprotein-  (cytosol)
   Genes: UAWH01000016_1_192 or UAWH01000016_1_193

L-glutamate biosynthesis V
1. L-Glutamate:ferredoxin oxidoreductase (transaminating) (rxn05760_c0), EC 1.4.7.1
   2 H+ + 2-Oxoglutarate + L-Glutamine + 2 Reducedferredoxin → 2 L-Glutamate + 2 Oxidizedferredoxin  (cytosol)
   Genes: UAWH01000015_1_18

PYR-ACCOA-FROX
1. pyruvate ferredoxin oxidoreductase (rxn05938_c0), EC 1.2.7.1
   H+ + CO2 + Acetyl-CoA + 2 Reducedferredoxin ⇌ Pyruvate + CoA + 2 Oxidizedferredoxin  (cytosol)

very long chain fatty acid biosynthesis I
1. (3R)-3-Hydroxyacyl-CoA:NADP+ oxidoreductase (rxn06038_c0), EC 1.1.1.36
   NADP + (R)-3-Hydroxyacyl-CoA ⇌ H+ + NADPH + 3-Oxoacyl-CoA  (cytosol)

L-selenocysteine biosynthesis I (bacteria)
1. L-Serine:tRNA(Ser) ligase (AMP-forming) (rxn06446_c0), EC 6.1.1.11
   ATP + L-Serine + tRNA(Ser) ⇌ PPi + 2 H+ + AMP + L-Seryl-tRNA(Ser)  (cytosol)
   Genes: UAWH01000017_1_156

queuosine biosynthesis
1. tRNA-guanine:queuine tRNA-ribosyltransferase (rxn06485_c0), EC 2.4.2.29
   Base Q + tRNA guanine ⇌ H+ + Guanine + tRNA queuine  (cytosol)
   Genes: UAWH01000014_1_762

queuosine biosynthesis II (queuine salvage)
1. tRNA-guanine:queuine tRNA-ribosyltransferase (rxn06485_c0), EC 2.4.2.29
   Base Q + tRNA guanine ⇌ H+ + Guanine + tRNA queuine  (cytosol)
   Genes: UAWH01000014_1_762

queuosine biosynthesis III (queuosine salvage)
1. tRNA-guanine:queuine tRNA-ribosyltransferase (rxn06485_c0), EC 2.4.2.29
   Base Q + tRNA guanine ⇌ H+ + Guanine + tRNA queuine  (cytosol)
   Genes: UAWH01000014_1_762

D-galactarate degradation I
1. ATP:(R)-glycerate 2-phosphotransferase (rxn08647_c0), EC 2.7.1.165
   ATP + Glycerate → H+ + ADP + 2-Phospho-D-glycerate  (cytosol)
   Genes: UAWH01000014_1_1128 or UAWH01000014_1_913

D-glucarate degradation I
1. ATP:(R)-glycerate 2-phosphotransferase (rxn08647_c0), EC 2.7.1.165
   ATP + Glycerate → H+ + ADP + 2-Phospho-D-glycerate  (cytosol)
   Genes: UAWH01000014_1_1128 or UAWH01000014_1_913

2-O-alpha-mannosyl-D-glycerate degradation
1. 2-O-(6-phospho-alpha-D-mannosyl)-D-glycerate 6-phosphomannohydrolase (rxn08884_c0), EC 3.2.1.170
   H2O + 2(alpha-D-Mannosyl-6-phosphate)-D-glycerate → H+ + D-mannose-6-phosphate + Glycerate  (cytosol)
   Genes: UAWH01000014_1_1127 or UAWH01000014_1_332
2. ATP:(R)-glycerate 2-phosphotransferase (rxn08647_c0), EC 2.7.1.165
   ATP + Glycerate → H+ + ADP + 2-Phospho-D-glycerate  (cytosol)
   Genes: UAWH01000014_1_1128 or UAWH01000014_1_913

creatinine degradation III
1. beta-ketoacyl-ACP synthase (2) (rxn08766_c0), EC 2.3.1.180
   H+ + Acetyl-CoA + Malonyl-acyl-carrierprotein- → CO2 + CoA + Acetoacetyl-ACP  (cytosol)
   Genes: UAWH01000016_1_196

malonate degradation I (biotin-independent)
1. malonyl-[acyl-carrier-protein] carboxy-lyase (rxn08861_c0), EC 2.3.1.-, 2.3.1.41, 4.1.1.-
   H+ + Malonyl-acyl-carrierprotein- → CO2 + Acetyl-ACP  (cytosol)

pyruvate to cytochrome bo oxidase electron transfer
1. pyruvic (cytochrome b1) dehydrogenase (rxn09167_c0), EC 1.2.5.1
   H2O + Pyruvate + Ubiquinone-8 → CO2 + Acetate + Ubiquinol-8  (cytosol)
   Genes: UAWH01000014_1_114

pyruvate to cytochrome bd oxidase electron transfer
1. pyruvic (cytochrome b1) dehydrogenase (rxn09167_c0), EC 1.2.5.1
   H2O + Pyruvate + Ubiquinone-8 → CO2 + Acetate + Ubiquinol-8  (cytosol)
   Genes: UAWH01000014_1_114

L-malate degradation I
1. malolactic enzyme (rxn11132_c0), EC 4.1.1.101
   H+ + L-Malate → CO2 + L-Lactate  (cytosol)
   Genes: UAWH01000015_1_208 or UAWH01000019_1_69

dTDP-N-acetylthomosamine biosynthesis
1. dTDP-4-amino-4,6-dideoxy-D-glucose acetyltransferase (rxn11409_c0), EC 4.6.1.12
   Acetyl-CoA + dTDP-4-amino-4,6-dideoxy-D-galactose → H+ + CoA + dTDP-4-acetamido-4,6-dideoxy-D-galactose  (cytosol)
   Genes: UAWH01000005_1_101 or UAWH01000016_1_193

aminopropylcadaverine biosynthesis
1. S-adenosylmethioninamine:cadaverine 3-aminopropyltransferase (rxn12049_c0), EC 2.5.1.16
   S-Adenosylmethioninamine + Cadaverine ⇌ H+ + 5-Methylthioadenosine + Aminopropylcadaverine  (cytosol)
   Genes: UAWH01000016_1_293 or UAWH01000017_1_42

taurine biosynthesis II
1. (R)-4'-Phosphopantothenate:L-cysteine ligase (rxn12512_c0), EC 6.3.2.5
   ATP + L-Cysteine + 4-phosphopantothenate → PPi + 2 H+ + AMP + (R)-4'-Phosphopantothenoyl-L-cysteine  (cytosol)
   Genes: UAWH01000016_1_105

(5R)-carbapenem carboxylate biosynthesis
1. proline oxidase (rxn13741_c0), EC 1.5.1.2
   L-Proline + Ubiquinone-8 → H+ + 1-Pyrroline-5-carboxylate + Ubiquinol-8  (cytosol)
   Genes: UAWH01000019_1_70

proline to cytochrome bo oxidase electron transfer
1. proline oxidase (rxn13741_c0), EC 1.5.1.2
   L-Proline + Ubiquinone-8 → H+ + 1-Pyrroline-5-carboxylate + Ubiquinol-8  (cytosol)
   Genes: UAWH01000019_1_70

L-ascorbate biosynthesis VI (engineered pathway)
1. 2-dehydro-L-idonate:NADP+ 5-oxidoreductase (rxn14063_c0), EC 1.1.1.346
   NADP + L-Sorbosonate ⇌ H+ + NADPH + 2,5-diketo-D-gluconate  (cytosol)
   Genes: UAWH01000015_1_14

succinate fermentation to butanoate
1. succinate-semialdehyde:NADP+ oxidoreductase (CoA-acylating) (rxn16140_c0), EC 1.2.1.76
   H+ + NADPH + Succinyl-CoA ⇌ NADP + CoA + 4-Oxobutanoate  (cytosol)
   Genes: UAWH01000014_1_1135 or UAWH01000014_1_1146
2. Butyryl-CoA dehydrogenase (Etf complex) (rxn90001_c0), EC 1.3.1.109
   2 NADH + Crotonyl-CoA + 2 Oxidizedferredoxin → 2 NAD + Butyryl-CoA + 2 Reducedferredoxin  (cytosol)
   Genes: UAWH01000014_1_136 or UAWH01000014_1_137

iso-bile acids biosynthesis II
1. lithocholate dehydrogenase (rxn23106_c0), EC 1.1.1.-
   NADP + Lithocholate ⇌ H+ + NADPH + 3-Oxo-5beta-cholanate  (cytosol)
   Genes: UAWH01000005_1_455
2. 3alpha-hydroxycholanate dehydrogenase (NADP+) utilizing DCA (rxn44816_c0)
   NADP + Deoxycholate ⇌ H+ + NADPH + (5beta,12alpha)-12-hydroxy-3-oxocholan-24-oate  (cytosol)
   Genes: UAWH01000005_1_455

NADH repair (prokaryotes)
1. ADP-dependent NAD(P)H-hydrate dehydratase (rxn23414_c0), EC 4.2.1.136
   ADP + (6S)-6-beta-Hydroxy-1,4,5,6-tetrahydronicotinamide-adenine dinucleotide 2'-phosphate → Phosphate + 3 H+ + AMP + NADPH  (cytosol)
   Genes: UAWH01000005_1_16
2. ADP-dependent NAD(P)H-hydrate dehydratase (rxn26454_c0), EC 4.2.1.136
   ADP + (6S)-6-beta-Hydroxy-1,4,5,6-tetrahydronicotinamide-adenine dinucleotide → Phosphate + 2 H+ + AMP + NADH  (cytosol)
   Genes: UAWH01000005_1_16

NADPH repair (prokaryotes)
1. ADP-dependent NAD(P)H-hydrate dehydratase (rxn23414_c0), EC 4.2.1.136
   ADP + (6S)-6-beta-Hydroxy-1,4,5,6-tetrahydronicotinamide-adenine dinucleotide 2'-phosphate → Phosphate + 3 H+ + AMP + NADPH  (cytosol)
   Genes: UAWH01000005_1_16
2. ADP-dependent NAD(P)H-hydrate dehydratase (rxn26454_c0), EC 4.2.1.136
   ADP + (6S)-6-beta-Hydroxy-1,4,5,6-tetrahydronicotinamide-adenine dinucleotide → Phosphate + 2 H+ + AMP + NADH  (cytosol)
   Genes: UAWH01000005_1_16

[2Fe-2S] iron-sulfur cluster biosynthesis
1. RXN-9787 (rxn25837_c0), EC 2.8.1.7
   L-Cysteine + a [ThiI sulfur-carrier protein]-L-cysteine → L-Alanine + a ThiI persulfide  (cytosol)
   Genes: UAWH01000003_1_2 or UAWH01000005_1_495 or UAWH01000016_1_153
2. RXN-9788 (rxn25838_c0), EC 2.8.1.7
   2 Reducedferredoxin + a ThiI persulfide + Adenylated-ThiS-Proteins → AMP + 2 Oxidizedferredoxin + a [ThiI sulfur-carrier protein]-L-cysteine + C-terminal Gly-NH-CH(2)-C(O)SH residue  (cytosol)
   Genes: UAWH01000003_1_2 or UAWH01000005_1_495 or UAWH01000016_1_153

tRNA-uridine 2-thiolation and selenation (bacteria)
1. RXN-9787 (rxn25837_c0), EC 2.8.1.7
   L-Cysteine + a [ThiI sulfur-carrier protein]-L-cysteine → L-Alanine + a ThiI persulfide  (cytosol)
   Genes: UAWH01000003_1_2 or UAWH01000005_1_495 or UAWH01000016_1_153
2. RXN-9788 (rxn25838_c0), EC 2.8.1.7
   2 Reducedferredoxin + a ThiI persulfide + Adenylated-ThiS-Proteins → AMP + 2 Oxidizedferredoxin + a [ThiI sulfur-carrier protein]-L-cysteine + C-terminal Gly-NH-CH(2)-C(O)SH residue  (cytosol)
   Genes: UAWH01000003_1_2 or UAWH01000005_1_495 or UAWH01000016_1_153

bis(guanylyl molybdopterin) cofactor sulfurylation
1. RXN-9787 (rxn25837_c0), EC 2.8.1.7
   L-Cysteine + a [ThiI sulfur-carrier protein]-L-cysteine → L-Alanine + a ThiI persulfide  (cytosol)
   Genes: UAWH01000003_1_2 or UAWH01000005_1_495 or UAWH01000016_1_153
2. RXN-9788 (rxn25838_c0), EC 2.8.1.7
   2 Reducedferredoxin + a ThiI persulfide + Adenylated-ThiS-Proteins → AMP + 2 Oxidizedferredoxin + a [ThiI sulfur-carrier protein]-L-cysteine + C-terminal Gly-NH-CH(2)-C(O)SH residue  (cytosol)
   Genes: UAWH01000003_1_2 or UAWH01000005_1_495 or UAWH01000016_1_153

cytidylyl molybdenum cofactor sulfurylation
1. RXN-9787 (rxn25837_c0), EC 2.8.1.7
   L-Cysteine + a [ThiI sulfur-carrier protein]-L-cysteine → L-Alanine + a ThiI persulfide  (cytosol)
   Genes: UAWH01000003_1_2 or UAWH01000005_1_495 or UAWH01000016_1_153
2. RXN-9788 (rxn25838_c0), EC 2.8.1.7
   2 Reducedferredoxin + a ThiI persulfide + Adenylated-ThiS-Proteins → AMP + 2 Oxidizedferredoxin + a [ThiI sulfur-carrier protein]-L-cysteine + C-terminal Gly-NH-CH(2)-C(O)SH residue  (cytosol)
   Genes: UAWH01000003_1_2 or UAWH01000005_1_495 or UAWH01000016_1_153

L-alanine biosynthesis III
1. RXN-9787 (rxn25837_c0), EC 2.8.1.7
   L-Cysteine + a [ThiI sulfur-carrier protein]-L-cysteine → L-Alanine + a ThiI persulfide  (cytosol)
   Genes: UAWH01000003_1_2 or UAWH01000005_1_495 or UAWH01000016_1_153
2. RXN-9788 (rxn25838_c0), EC 2.8.1.7
   2 Reducedferredoxin + a ThiI persulfide + Adenylated-ThiS-Proteins → AMP + 2 Oxidizedferredoxin + a [ThiI sulfur-carrier protein]-L-cysteine + C-terminal Gly-NH-CH(2)-C(O)SH residue  (cytosol)
   Genes: UAWH01000003_1_2 or UAWH01000005_1_495 or UAWH01000016_1_153

INULIN-DEGRADATION
1. TRANS-RXNAVI-26732.ce.brachyexp.NYSTOSE_NYSTOSE (rxn29776_c0)
   H2O [cytosol] + ATP [cytosol] + (2,1-beta-D-fructan) [extracellular space] → Phosphate [cytosol] + H+ [cytosol] + ADP [cytosol] + (2,1-beta-D-fructan) [cytosol]
   Genes: UAWH01000005_1_865

choline degradation III
1. choline trimethylamine-lyase (acetaldehyde-forming) (rxn40127_c0), EC 4.3.99.4
   Choline → Acetaldehyde + (CH3)3N  (cytosol)
   Genes: UAWH01000014_1_1136

5,6-dimethylbenzimidazole biosynthesis II (anaerobic)
1. 5-hydroxybenzimidazole synthase (rxn41668_c0), EC 4.1.99.23
   NADH + S-Adenosyl-L-methionine + AIR → Phosphate + H+ + NH3 + NAD + L-Methionine + Formate + 5'-Deoxyadenosine + 5-hydroxybenzimidazole  (cytosol)
   Genes: UAWH01000014_1_379

PWY-8095
1. 5-hydroxybenzimidazole synthase (rxn41668_c0), EC 4.1.99.23
   NADH + S-Adenosyl-L-methionine + AIR → Phosphate + H+ + NH3 + NAD + L-Methionine + Formate + 5'-Deoxyadenosine + 5-hydroxybenzimidazole  (cytosol)
   Genes: UAWH01000014_1_379

PWY-8096
1. 5-hydroxybenzimidazole synthase (rxn41668_c0), EC 4.1.99.23
   NADH + S-Adenosyl-L-methionine + AIR → Phosphate + H+ + NH3 + NAD + L-Methionine + Formate + 5'-Deoxyadenosine + 5-hydroxybenzimidazole  (cytosol)
   Genes: UAWH01000014_1_379

PWY-8097
1. 5-hydroxybenzimidazole synthase (rxn41668_c0), EC 4.1.99.23
   NADH + S-Adenosyl-L-methionine + AIR → Phosphate + H+ + NH3 + NAD + L-Methionine + Formate + 5'-Deoxyadenosine + 5-hydroxybenzimidazole  (cytosol)
   Genes: UAWH01000014_1_379

sulfoquinovose degradation I
1. sulfofructosephosphate aldolase (rxn42916_c0), EC 4.1.2.57
   6-deoxy-1-O-phosphonato-6-sulfonato-D-fructofuranose → Glycerone-phosphate + 2-Hydroxy-3-oxopropane-1-sulfonate  (cytosol)
   Genes: UAWH01000005_1_303 or UAWH01000005_1_617

sulfoquinovose degradation VI
1. sulfofructosephosphate aldolase (rxn42916_c0), EC 4.1.2.57
   6-deoxy-1-O-phosphonato-6-sulfonato-D-fructofuranose → Glycerone-phosphate + 2-Hydroxy-3-oxopropane-1-sulfonate  (cytosol)
   Genes: UAWH01000005_1_303 or UAWH01000005_1_617

PWY-8431
1. 2-iminopropanoate deaminase (rxn44493_c0), EC 3.5.99.10
   H2O + 2-iminiopropanoate → Pyruvate + NH3  (cytosol)

D-serine degradation
1. 2-iminopropanoate deaminase (rxn44493_c0), EC 3.5.99.10
   H2O + 2-iminiopropanoate → Pyruvate + NH3  (cytosol)

L-tryptophan degradation II (via pyruvate)
1. 2-iminopropanoate deaminase (rxn44493_c0), EC 3.5.99.10
   H2O + 2-iminiopropanoate → Pyruvate + NH3  (cytosol)

NADP-RED-FD-NADH
1. Coupled NADP reduction via ferredoxin and NADH (Nfn) (rxn90018_c0), EC 1.6.1.4
   H+ + 2 NADP + NADH + 2 Reducedferredoxin → NAD + 2 NADPH + 2 Oxidizedferredoxin  (cytosol)
   Genes: UAWH01000014_1_153

pyruvate fermentation to propanoate II (acrylate pathway)
1. acryloyl-CoA reductase (rxn90029_c0), EC 1.3.1.95
   NADH + Acrylyl-CoA → NAD + Propionyl-CoA  (cytosol)
   Genes: UAWH01000014_1_136 and UAWH01000014_1_137

NA-TRANSLOCATING-RNF
1. Na(+)-translocating ferredoxin:NAD(+) oxidoreductase complex (rxn90053_c0)
   H+ [cytosol] + NAD [cytosol] + 2 Na+ [cytosol] + 2 Reducedferredoxin [cytosol] → NADH [cytosol] + 2 Na+ [extracellular space] + 2 Oxidizedferredoxin [cytosol]
   Genes: UAWH01000016_1_208 and UAWH01000016_1_209 and UAWH01000016_1_212

(1,4)-beta-D-xylan degradation
1. Extracellular xylooligosaccharide degradation (rxn90114_c0), EC 3.2.1.37
   9 H2O + Xylan-b-1-4-e0 → 10 Xylose  (extracellular space)
   Genes: UAWH01000005_1_277 or UAWH01000005_1_341 or UAWH01000005_1_342 or UAWH01000005_1_357 or UAWH01000005_1_436 or UAWH01000005_1_97 or UAWH01000014_1_1048 or UAWH01000014_1_1067 or UAWH01000014_1_1170 or UAWH01000014_1_1174 or UAWH01000014_1_298 or UAWH01000014_1_393 or UAWH01000014_1_516 or UAWH01000014_1_882 or UAWH01000015_1_117 or UAWH01000015_1_76 or UAWH01000016_1_253 or UAWH01000017_1_132 or UAWH01000018_1_222

dissimilatory sulfate reduction I (to hydrogen sufide))
1. dissimilatory sufite reductase (rxn90127_c0)
   3 H+ + NADH + Sulfite + [DsrC]-dithiol-c0 → 3 H2O + NAD + [DsrC]-trisulfide-c0  (cytosol)
   Genes: (UAWH01000014_1_1098 or UAWH01000014_1_472) and (UAWH01000014_1_1099 or UAWH01000014_1_471)

sulfur oxidation IV (intracellular sulfur)
1. dissimilatory sufite reductase (rxn90127_c0)
   3 H+ + NADH + Sulfite + [DsrC]-dithiol-c0 → 3 H2O + NAD + [DsrC]-trisulfide-c0  (cytosol)
   Genes: (UAWH01000014_1_1098 or UAWH01000014_1_472) and (UAWH01000014_1_1099 or UAWH01000014_1_471)

SKATOLE-PWY-GS
1. Indoleacetate decarboxylase (rxn90146_c0), EC 4.1.1.115
   H+ + Indoleacetate → CO2 + Skatole  (cytosol)
   Genes: UAWH01000014_1_1136